One subsystem of Path2Models BMID000000141376, a genome-scale metabolic model of Phenylobacterium zucineum (strain HLK1): 6 reactions and 15 genes.
The model assigns no subsystems; reactions are grouped by the KEGG pathway of their KEGG reaction, so a group may be only a fragment of its pathway. Arrows are two-way because the pipeline did not curate directions.

- H2O + L-alanine zwitterion + NAD(+) ⇌ H(+) + NADH(2-) + NH4(+) + pyruvate in the intracellular. L-Alanine:NAD+ oxidoreductase (deaminating) (EC 1.4.1.1), encoded by PHZ_c0271.
- H2O + NAD(+) + L-glutamate ⇌ H(+) + NADH(2-) + NH4(+) + 2-oxoglutarate in the intracellular. L-glutamate:NAD+ oxidoreductase (deaminating) (EC 1.4.1.2, 1.4.1.3, 1.4.1.4), encoded by PHZ_c3498 or PHZ_c2434 or PHZ_c2888 or PHZ_c0164 or PHZ_c0165 or PHZ_c2292.
- CO(2) + ammonioacetaldehyde + succinate(2-) + HSO(3)(-) ⇌ 2-oxoglutarate + taurine + dioxygen in the intracellular. Taurine, 2-oxoglutarate:O2 oxidoreductase (sulfite-forming) (EC 1.14.11.17), encoded by PHZ_c0729 or PHZ_c0937.
- taurine + (5-L-Glutamyl)-peptide ⇌ a peptide + 5-Glutamyl-taurine in the intracellular. (5-L-glutamyl)-peptide:taurine 5-glutamyltransferase (EC 2.3.2.2), encoded by PHZ_c0446 or PHZ_c0523.
- CoA + acetyl phosphate(2-) ⇌ acetyl-CoA(4-) + phosphate in the intracellular. acetyl-CoA:phosphate acetyltransferase (EC 2.3.1.8), encoded by PHZ_p0081 or PHZ_p0181.
- acetyl phosphate(2-) + ADP ⇌ acetate + ATP in the intracellular. ATP:acetate phosphotransferase (EC 2.7.2.1, 2.7.2.15), encoded by PHZ_p0080 or PHZ_p0204.

Genes: PHZ_c0271, PHZ_c3498, PHZ_c2434, PHZ_c2888, PHZ_c0164, PHZ_c0165, PHZ_c2292, PHZ_c0729, PHZ_c0937, PHZ_p0081, PHZ_p0181, PHZ_c0446, PHZ_c0523, PHZ_p0080, PHZ_p0204

Subsystem: Taurine and hypotaurine metabolism